purine deoxyribonucleosides salvage in Phenylobacterium zucineum
Subsystem of Phenylobacterium-zucineum (paromita98/RECONSTRUCTION-OF-GENOME-SCALE-METABOLIC-MODEL), a genome-scale metabolic model of Phenylobacterium zucineum. It holds 15 reactions and 4 genes.

reaction | equation | compartment | EC | gene rule | PMID
rxn00107_c0: ATP:2'-deoxy-5-hydroxymethylcytidine-5'-diphosphate phosphotransferase | ATP + 2'-Deoxy-5-hydroxymethylcytidine-5'-diphosphate <=> ADP + 2'-Deoxy-5-hydroxymethylcytidine-5'-triphosphate | cytosol | 2.7.4.6 | NC_011144_1_2038278_2037862 | -
rxn00117_c0: ATP:UDP phosphotransferase | ATP + UDP <=> ADP + UTP | cytosol | 2.7.4.6 | NC_011144_1_2038278_2037862 | -
rxn00237_c0: ATP:GDP phosphotransferase | ATP + GDP <=> ADP + GTP | cytosol | 2.7.4.6 | NC_011144_1_2038278_2037862 | -
rxn00238_c0: ATP:nucleoside-diphosphate phosphotransferase | ATP + NDP <=> ADP + NTP | cytosol | 2.7.4.6 | NC_011144_1_2038278_2037862 | -
rxn00409_c0: ATP:CDP phosphotransferase | ATP + CDP <=> ADP + CTP | cytosol | 2.7.4.6 | NC_011144_1_2038278_2037862 | -
rxn00515_c0: ATP:IDP phosphotransferase | ATP + IDP <=> ADP + ITP | cytosol | 2.7.4.6 | NC_011144_1_2038278_2037862 | -
rxn01127_c0: ATP:dAMP phosphotransferase | H+ + ATP + dAMP <=> ADP + dADP | cytosol | 2.7.4.3 | NC_011144_1_1430258_1430818 | -
rxn00839_c0: ATP:dADP phosphotransferase | ATP + dADP <=> ADP + dATP | cytosol | 2.7.4.6 | NC_011144_1_2038278_2037862 | -
rxn01509_c0: ATP:(d)GMP phosphotransferase | H+ + ATP + dGMP <=> ADP + dGDP | cytosol | 2.7.4.8 | NC_011144_1_1764538_1765170 | -
rxn01353_c0: ATP:dGDP phosphotransferase | ATP + dGDP <=> ADP + dGTP | cytosol | 2.7.4.6 | NC_011144_1_2038278_2037862 | -
rxn01513_c0: ATP:dTMP phosphotransferase | H+ + ATP + dTMP <=> ADP + dTDP | cytosol | 2.7.4.12, 2.7.4.13, 2.7.4.9 | NC_011144_1_1810570_1809962 | -
rxn01512_c0: ATP:dTDP phosphotransferase | ATP + dTDP <=> ADP + TTP | cytosol | 2.7.4.6 | NC_011144_1_2038278_2037862 | -
rxn01673_c0: ATP:dCDP phosphotransferase | ATP + dCDP <=> ADP + dCTP | cytosol | 2.7.4.6 | NC_011144_1_2038278_2037862 | -
rxn01678_c0: ATP:dUDP phosphotransferase | ATP + dUDP <=> ADP + dUTP | cytosol | 2.7.4.6 | NC_011144_1_2038278_2037862 | -
rxn02517_c0: ATP:dIDP phosphotransferase | ATP + dIDP <=> ADP + dITP | cytosol | 2.7.4.6 | NC_011144_1_2038278_2037862 | -

Genes: NC_011144_1_2038278_2037862, NC_011144_1_1430258_1430818, NC_011144_1_1764538_1765170, NC_011144_1_1810570_1809962